Oxidative phosphorylation - Wolbachia endosymbiont of Carposina sasakii
KEGG pathway wec00190
Organism: Wolbachia endosymbiont of Carposina sasakii (Prokaryotes > Bacteria > Alphaproteobacteria > Wolbachia)
The steps and any description are KEGG's general ones. This genome's genes are matched to them by orthology.
Class: Metabolism > Energy metabolism

Genes:
- wCauA_00555: NADH-quinone oxidoreductase subunit
- wCauA_00560: NADH-quinone oxidoreductase subunit
- wCauA_00565: NADH-quinone oxidoreductase subunit

Modules complete in this genome:
- NADH:quinone oxidoreductase, prokaryotes (M00144)
- Succinate dehydrogenase, prokaryotes (M00149)
- Cytochrome bc1 complex respiratory unit (M00151)
- Cytochrome c oxidase, prokaryotes (M00155)
- F-type ATPase, prokaryotes and chloroplasts (M00157)
